AGORA2 Escherichia coli EC1736: Ascorbate and aldarate metabolism
Organism: Escherichia coli EC1736
8 reactions and 13 genes.

- 2-Dehydro-3-deoxy-L-pentonate => 2,5-Dioxopentanoate + Water in the cytosol. 2-Dehydro-3-deoxy-L-arabinonate hydro-lyase (EC 4.2.1.43), encoded by WP_000169624.1 or ECEC1736_RS12710 or WP_000048190.1 or ECEC1736_RS12625. MetaNetX MNXR7131.
- L-ascorbate-6-phosphate + Water => 3-keto-L-gulonate-6-phosphate + proton in the cytosol. L-ascorbate 6-phosphate lactonase (EC 3.1.1.-), encoded by ECEC1736_RS01380. MetaNetX MNXR68413.
- D-Galactarate => 5-Dehydro-4-deoxy-D-glucarate + Water in the cytosol. galactarate dehydratase (EC 4.2.1.42), encoded by ECEC1736_RS06940 or (ECEC1736_RS03460 or WP_001226597.1). MetaNetX MNXR2498.
- 5-Dehydro-4-deoxy-D-glucarate => 2-Hydroxy-3-oxopropanoate + Pyruvate in the cytosol. 5-dehydro-4-deoxyglucarate aldolase (EC 4.1.2.20), encoded by ECEC1736_RS06950. MetaNetX MNXR2674.
- 2-Hydroxy-3-oxopropanoate + Pyruvate <=> 2-Dehydro-3-deoxy-D-glucarate in the cytosol. 2-dehydro-3-deoxyglucarate aldolase (EC 4.1.2.20), encoded by ECEC1736_RS06950. MetaNetX MNXR6097.
- D-glucarate(2-) => 5-Dehydro-4-deoxy-D-glucarate + Water in the cytosol. glucarate dehydratase (EC 4.2.1.40), encoded by WP_000250627.1 or WP_000098255.1 or ECEC1736_RS08640. MetaNetX MNXR2675.
- D-glucarate(2-) => 2-Dehydro-3-deoxy-D-glucarate + Water in the cytosol. D-glucarate hydro-lyase (EC 4.2.1.40), encoded by WP_000098255.1 or WP_000250627.1 or ECEC1736_RS08640. MetaNetX MNXR17798.
- L-gulono-1,4-lactone + Water <=> L-gulonate + proton in the cytosol. L-Gulono-1,4-lactone lactonohydrolase, encoded by WP_000635546.1.

Genes: WP_000169624.1, ECEC1736_RS12710, WP_000048190.1, ECEC1736_RS12625, ECEC1736_RS06950, ECEC1736_RS01380, ECEC1736_RS06940, ECEC1736_RS03460, WP_001226597.1, WP_000250627.1, WP_000098255.1, ECEC1736_RS08640, WP_000635546.1